A KEGG organism pathway
Organism: Aquipseudomonas campi (Prokaryotes > Bacteria > other Gammaproteobacteria > Aquipseudomonas) (part 2 of 2)
The steps and any description are KEGG's general ones. This genome's genes are matched to them by orthology.

Reaction sequence 13
Step 2: (8S)-3',8-Cyclo-7,8-dihydroguanosine 5'-triphosphate => Precursor Z. (8S)-3',8-Cyclo-7,8-dihydroguanosine 5'-triphosphate + H2O <=> Precursor Z + Diphosphate (R11372, EC 4.6.1.17). Catalysed by cyclic pyranopterin monophosphate synthase: moaC (HNE05_02860).
Step 3: Precursor Z => Molybdopterin. Precursor Z + 2 Thiocarboxy-[sulfur-carrier protein] <=> Molybdopterin + 2 Sulfur-carrier protein (R09395, EC 2.8.1.12). Catalysed by molybdopterin synthase catalytic subunit: moaE (HNE05_02870).
Step 4: Molybdopterin => Adenylated molybdopterin. ATP + Molybdopterin <=> Diphosphate + Adenylated molybdopterin (R09726, EC 2.7.7.75). Catalysed by molybdopterin adenylyltransferase: moaB (HNE05_05460).
Step 5: Adenylated molybdopterin => Molybdoenzyme molybdenum cofactor. Adenylated molybdopterin + Molybdate <=> Molybdoenzyme molybdenum cofactor + AMP + H2O (R09735, EC 2.10.1.1). Catalysed by molybdopterin molybdotransferase: HNE05_05465.

Reaction sequence 14
Step 1: IMP => N6-(1,2-Dicarboxyethyl)-AMP. GTP + IMP + L-Aspartate <=> GDP + Orthophosphate + N6-(1,2-Dicarboxyethyl)-AMP (R01135, EC 6.3.4.4). Catalysed by adenylosuccinate synthase: HNE05_15170.
Step 2: N6-(1,2-Dicarboxyethyl)-AMP => AMP. N6-(1,2-Dicarboxyethyl)-AMP <=> Fumarate + AMP (R01083, EC 4.3.2.2). Catalysed by adenylosuccinate lyase: purB (HNE05_08825).
Step 3: AMP => ADP. ATP + AMP <=> 2 ADP (R00127, EC 2.7.4.3). Catalysed by adenylate kinase: adk (HNE05_03055).
Step 4: ADP => ATP. ATP + NDP <=> ADP + Nucleoside triphosphate (R00331, EC 2.7.4.6). Catalysed by nucleoside-diphosphate kinase: ndk.

Reaction sequence 15
Step 1: Octanoyl-[acp] => [Lipoyl-carrier protein E2]-N6-octanoyl-L-lysine. Octanoyl-[acp] + Lipoyl-carrier protein E2 <=> [Lipoyl-carrier protein E2]-N6-octanoyl-L-lysine + Acyl-carrier protein (R12427, EC 2.3.1.181). Catalysed by lipoyl(octanoyl) transferase: lipB (HNE05_14905).
Step 2: [Lipoyl-carrier protein E2]-N6-octanoyl-L-lysine => Enzyme N6-(dihydrolipoyl)lysine. [Lipoyl-carrier protein E2]-N6-octanoyl-L-lysine + [Fe-S] cluster scaffold protein carrying a [4Fe-4S]2+ cluster + 2 S-Adenosyl-L-methionine + 2 Reduced [2Fe-2S] ferredoxin + 8 H+ <=> Enzyme N6-(dihydrolipoyl)lysine + [Fe-S] cluster scaffold protein + 2 Hydrogen sulfide + 4 Fe2+ + 2 L-Methionine + 2 5'-Deoxyadenosine + 2 Oxidized [2Fe-2S] ferredoxin (R12423, EC 2.8.1.8). Catalysed by lipoyl synthase: lipA (HNE05_14900).
Step 3: From the substrate of step 1: Octanoyl-[acp] => [Glycine cleavage system H]-N6-octanoyl-L-lysine. Octanoyl-[acp] + Glycine cleavage system H <=> [Glycine cleavage system H]-N6-octanoyl-L-lysine + Acyl-carrier protein (R12428, EC 2.3.1.181). Catalysed by lipoyl(octanoyl) transferase: lipB.
Step 4: [Glycine cleavage system H]-N6-octanoyl-L-lysine => Dihydrolipoylprotein. [Glycine cleavage system H]-N6-octanoyl-L-lysine + [Fe-S] cluster scaffold protein carrying a [4Fe-4S]2+ cluster + 2 S-Adenosyl-L-methionine + 2 Reduced [2Fe-2S] ferredoxin + 8 H+ <=> Dihydrolipoylprotein + [Fe-S] cluster scaffold protein + 2 Hydrogen sulfide + 4 Fe2+ + 2 L-Methionine + 2 5'-Deoxyadenosine + 2 Oxidized [2Fe-2S] ferredoxin (R12424, EC 2.8.1.8). Catalysed by lipoyl synthase: lipA.

Reaction sequence 16
Step 1: L-Glutamate => gamma-L-Glutamyl-L-cysteine. ATP + L-Glutamate + L-Cysteine <=> ADP + Orthophosphate + gamma-L-Glutamyl-L-cysteine (R00894, EC 6.3.2.2). Catalysed by glutamate---cysteine ligase: gshA (HNE05_16370).
Step 2: gamma-L-Glutamyl-L-cysteine => Glutathione. ATP + gamma-L-Glutamyl-L-cysteine + Glycine <=> ADP + Orthophosphate + Glutathione (R00497, EC 6.3.2.3). Catalysed by glutathione synthase: gshB (HNE05_16810).

Reaction sequence 17
Step 1: Uroporphyrinogen III => Precorrin 2. Reaction R03194 (cobA, HNE05_16645), as in step 6 of reaction sequence 6.
Step 2: Precorrin 2 => Precorrin 3A. S-Adenosyl-L-methionine + Precorrin 2 <=> S-Adenosyl-L-homocysteine + Precorrin 3A + H+ (R03948, EC 2.1.1.130). Catalysed by precorrin-2/cobalt-factor-2 C20-methyltransferase: HNE05_10545.
Step 3: Precorrin 3A => Precorrin 3B. Precorrin 3A + Oxygen + NADH + H+ <=> Precorrin 3B + NAD+ + H2O (R05217, EC 1.14.13.83). Catalysed by precorrin-3B synthase: cobG (HNE05_10555).
Step 4: Precorrin 3B => Precorrin 4. S-Adenosyl-L-methionine + Precorrin 3B <=> S-Adenosyl-L-homocysteine + Precorrin 4 (R05180, EC 2.1.1.131). Catalysed by cobalt-precorrin 5A hydrolase / cobalt-factor III methyltransferase / precorrin-3B C17-methyltransferase: cobJ (HNE05_10540).
Step 5: Precorrin 4 => Precorrin 5. S-Adenosyl-L-methionine + Precorrin 4 <=> S-Adenosyl-L-homocysteine + Precorrin 5 (R05181, EC 2.1.1.133). Catalysed by precorrin-4/cobalt-precorrin-4 C11-methyltransferase: cobM (HNE05_10470).
Step 6: Precorrin 5 => Precorrin 6X. Precorrin 6X + Acetate + S-Adenosyl-L-homocysteine <=> Precorrin 5 + S-Adenosyl-L-methionine + H2O (R05219, EC 2.1.1.152). Catalysed by precorrin-6A synthase: HNE05_10500.
Step 7: Precorrin 6X => Precorrin 6Y. Precorrin 6Y + NADP+ <=> Precorrin 6X + NADPH + H+ (R05150, EC 1.3.1.54). Catalysed by precorrin-6A/cobalt-precorrin-6A reductase: HNE05_10565.
Step 8: Precorrin 6Y => Precorrin 8X. 2 S-Adenosyl-L-methionine + Precorrin 6Y <=> 2 S-Adenosyl-L-homocysteine + Precorrin 8X + CO2 (R05149, EC 2.1.1.132). Catalysed by precorrin-6B C5,15-methyltransferase / cobalt-precorrin-6B C5,C15-methyltransferase: cbiE (HNE05_10560).
Step 9: Precorrin 8X <=> Hydrogenobyrinate (R05177, EC 5.4.99.61). Catalysed by precorrin-8X/cobalt-precorrin-8 methylmutase: HNE05_10550.
Step 10: Hydrogenobyrinate => Hydrogenobyrinate a,c diamide. Hydrogenobyrinate + 2 L-Glutamine + 2 ATP + 2 H2O <=> Hydrogenobyrinate a,c diamide + 2 Orthophosphate + 2 L-Glutamate + 2 ADP (R05224, EC 6.3.5.9). Catalysed by cobyrinic acid a,c-diamide synthase: HNE05_10425.
Step 11: Hydrogenobyrinate a,c diamide => Cob(II)yrinate a,c diamide. Hydrogenobyrinate a,c diamide + Cobalt ion + ATP + H2O <=> Cob(II)yrinate a,c diamide + Orthophosphate + ADP + H+ (R05227, EC 6.6.1.2). Catalysed by cobaltochelatase CobN: cobN (HNE05_10485).

Reaction sequence 18 (genes listed for only part of it)
Step 1: Uroporphyrinogen III => Precorrin 2. Reaction R03194 (cobA, HNE05_16645), as in step 6 of reaction sequence 6.
Step 2: Precorrin 2 => Sirohydrochlorin. Reaction R03947 (cobA), as in step 7 of reaction sequence 6.
Step 3: Sirohydrochlorin => Cobalt-sirohydrochlorin. Reaction R05807. No gene is listed for this step.
Step 4: Cobalt-sirohydrochlorin => Cobalt-factor III. Cobalt-sirohydrochlorin + S-Adenosyl-L-methionine <=> Cobalt-factor III + S-Adenosyl-L-homocysteine (R05808, EC 2.1.1.151). Catalysed by precorrin-2/cobalt-factor-2 C20-methyltransferase: HNE05_10545.
Step 5: Cobalt-factor III => Cobalt-precorrin 4. S-Adenosyl-L-methionine + Cobalt-factor III + Reduced acceptor <=> S-Adenosyl-L-homocysteine + Cobalt-precorrin 4 + Acceptor (R11580, EC 2.1.1.272). Catalysed by cobalt-precorrin 5A hydrolase / cobalt-factor III methyltransferase / precorrin-3B C17-methyltransferase: cobJ.
Step 6: Cobalt-precorrin 4 => Cobalt-precorrin 5A. Cobalt-precorrin 4 + S-Adenosyl-L-methionine <=> Cobalt-precorrin 5A + S-Adenosyl-L-homocysteine (R05810, EC 2.1.1.271). Catalysed by precorrin-4/cobalt-precorrin-4 C11-methyltransferase: cobM.
Step 7: Cobalt-precorrin 5A => Cobalt-precorrin 5B. Cobalt-precorrin 5A + H2O <=> Cobalt-precorrin 5B + Acetaldehyde (R07772, EC 3.7.1.12). Catalysed by cobalt-precorrin 5A hydrolase: HNE05_10475; cobalt-precorrin 5A hydrolase / cobalt-factor III methyltransferase / precorrin-3B C17-methyltransferase: cobJ.
Step 8: Cobalt-precorrin 5B => Cobalt-precorrin 6. Reaction R07773. No gene is listed for this step.
Step 9: Cobalt-precorrin 6 => Cobalt-dihydro-precorrin 6. Cobalt-precorrin 6 + NADH + H+ <=> Cobalt-dihydro-precorrin 6 + NAD+ (R05812, EC 1.3.1.106). Catalysed by precorrin-6A/cobalt-precorrin-6A reductase: HNE05_10565.
Step 10: Cobalt-dihydro-precorrin 6 => Cobalt-precorrin 7. Cobalt-dihydro-precorrin 6 + S-Adenosyl-L-methionine <=> Cobalt-precorrin 7 + S-Adenosyl-L-homocysteine + CO2 (R07774, EC 2.1.1.196). Catalysed by precorrin-6B C5,15-methyltransferase / cobalt-precorrin-6B C5,C15-methyltransferase: cbiE.
Step 11: Cobalt-precorrin 7 => Cobalt-precorrin 8. Cobalt-precorrin 7 + S-Adenosyl-L-methionine <=> Cobalt-precorrin 8 + S-Adenosyl-L-homocysteine (R07775, EC 2.1.1.289). Catalysed by precorrin-6B C5,15-methyltransferase / cobalt-precorrin-6B C5,C15-methyltransferase: cbiE.
Step 12: Cobalt-precorrin 8 <=> Cobyrinate (R05814, EC 5.4.99.60). Catalysed by precorrin-8X/cobalt-precorrin-8 methylmutase: HNE05_10550.
Step 13: Cobyrinate => Cob(II)yrinate a,c diamide. Cobyrinate + 2 L-Glutamine + 2 ATP + 2 H2O <=> Cob(II)yrinate a,c diamide + 2 L-Glutamate + 2 ADP + 2 Orthophosphate (R05815, EC 6.3.5.11). Catalysed by cobyrinic acid a,c-diamide synthase: HNE05_10425.

Reaction sequence 19 (genes listed for only part of it)
Step 1: GTP => 2,5-Diamino-6-(5-phospho-D-ribosylamino)pyrimidin-4(3H)-one. Reaction R00425 (ribA, ribB), as in step 1 of reaction sequence 4.
Step 2: 2,5-Diamino-6-(5-phospho-D-ribosylamino)pyrimidin-4(3H)-one => Dihydroneopterin phosphate. Reaction R11072. No gene is listed for this step.
Step 3: Dihydroneopterin phosphate => 7,8-Dihydroneopterin. Reaction R04621. No gene is listed for this step.
Step 4: 7,8-Dihydroneopterin => 6-(Hydroxymethyl)-7,8-dihydropterin. 7,8-Dihydroneopterin <=> Glycolaldehyde + 6-(Hydroxymethyl)-7,8-dihydropterin (R03504, EC 4.1.2.25). Catalysed by 7,8-dihydroneopterin aldolase/epimerase/oxygenase: folB (HNE05_20190).
Step 5: 6-(Hydroxymethyl)-7,8-dihydropterin => 6-Hydroxymethyl-7,8-dihydropterin diphosphate. ATP + 6-(Hydroxymethyl)-7,8-dihydropterin <=> AMP + 6-Hydroxymethyl-7,8-dihydropterin diphosphate (R03503, EC 2.7.6.3). Catalysed by 2-amino-4-hydroxy-6-hydroxymethyldihydropteridine diphosphokinase: folK (HNE05_14140), folK (HNE05_20195).
Step 6: From the product of step 4: 6-(Hydroxymethyl)-7,8-dihydropterin => Dihydropteroate. 6-(Hydroxymethyl)-7,8-dihydropterin + 4-Aminobenzoate <=> Dihydropteroate + H2O (R03066, EC 2.5.1.15). Catalysed by dihydropteroate synthase: folP (HNE05_14270).
Step 7: From the product of step 5: 6-Hydroxymethyl-7,8-dihydropterin diphosphate => Dihydropteroate. 6-Hydroxymethyl-7,8-dihydropterin diphosphate + 4-Aminobenzoate <=> Diphosphate + Dihydropteroate (R03067, EC 2.5.1.15). Catalysed by dihydropteroate synthase: folP.
Step 8: Dihydropteroate => Dihydrofolate. ATP + Dihydropteroate + L-Glutamate <=> ADP + Orthophosphate + Dihydrofolate (R02237, EC 6.3.2.12, 6.3.2.17). Catalysed by dihydrofolate synthase / folylpolyglutamate synthase: folC (HNE05_10295).
Step 9: Dihydrofolate <=> Tetrahydrofolate. Tetrahydrofolate + NAD+ <=> Dihydrofolate + NADH + H+ (R00936, EC 1.5.1.3). Catalysed by dihydrofolate reductase: HNE05_19220. Alternatively: Tetrahydrofolate + NADP+ <=> Dihydrofolate + NADPH + H+ (R00939, EC 1.5.1.3). Catalysed by dihydrofolate reductase: HNE05_19220.

Reaction sequence 20 (genes listed for only part of it)
Step 1: Sulfur-carrier protein => Adenylyl-[sulfur-carrier protein]. Reaction R07459. No gene is listed for this step.
Step 2: Adenylyl-[sulfur-carrier protein] => Thiocarboxy-[sulfur-carrier protein]. [Enzyme]-S-sulfanylcysteine + Adenylyl-[sulfur-carrier protein] + Reduced acceptor <=> AMP + Thiocarboxy-[sulfur-carrier protein] + [Enzyme]-cysteine + Acceptor (R07461, EC 2.8.1.4). Catalysed by tRNA uracil 4-sulfurtransferase: thiI (HNE05_19895).
Step 3: New starting compound: Glycine => Iminoglycine. Glycine + Oxygen <=> Iminoglycine + Hydrogen peroxide (R07463, EC 1.4.3.19). Catalysed by glycine oxidase: thiO (HNE05_14415).
Step 4: 1-Deoxy-D-xylulose 5-phosphate + Iminoglycine + Thiocarboxy-[sulfur-carrier protein] => 2-[(2R,5Z)-2-Carboxy-4-methylthiazol-5(2H)-ylidene]ethyl phosphate. 1-Deoxy-D-xylulose 5-phosphate + Iminoglycine + Thiocarboxy-[sulfur-carrier protein] <=> 2-[(2R,5Z)-2-Carboxy-4-methylthiazol-5(2H)-ylidene]ethyl phosphate + Sulfur-carrier protein + 2 H2O (R10247, EC 2.8.1.10). Catalysed by thiazole synthase: HNE05_19385.
Step 5: 2-[(2R,5Z)-2-Carboxy-4-methylthiazol-5(2H)-ylidene]ethyl phosphate => 2-(2-Carboxy-4-methylthiazol-5-yl)ethyl phosphate. Reaction R09977. No gene is listed for this step.
Step 6: New starting compound: Aminoimidazole ribotide => 4-Amino-2-methyl-5-(phosphooxymethyl)pyrimidine. Aminoimidazole ribotide + S-Adenosyl-L-methionine <=> 4-Amino-2-methyl-5-(phosphooxymethyl)pyrimidine + 5'-Deoxyadenosine + L-Methionine + Formate + CO (R03472, EC 4.1.99.17). Catalysed by phosphomethylpyrimidine synthase: thiC (HNE05_00860).
Step 7: 4-Amino-2-methyl-5-(phosphooxymethyl)pyrimidine => 4-Amino-5-hydroxymethyl-2-methylpyrimidine diphosphate. ATP + 4-Amino-2-methyl-5-(phosphooxymethyl)pyrimidine <=> ADP + 4-Amino-5-hydroxymethyl-2-methylpyrimidine diphosphate (R04509, EC 2.7.4.7). Catalysed by hydroxymethylpyrimidine/phosphomethylpyrimidine kinase: HNE05_14780.
Step 8: 4-Amino-5-hydroxymethyl-2-methylpyrimidine diphosphate + 2-(2-Carboxy-4-methylthiazol-5-yl)ethyl phosphate => Thiamin monophosphate. 4-Amino-5-hydroxymethyl-2-methylpyrimidine diphosphate + 2-(2-Carboxy-4-methylthiazol-5-yl)ethyl phosphate <=> Thiamin monophosphate + Diphosphate + CO2 (R10712, EC 2.5.1.3). Catalysed by thiamine-phosphate pyrophosphorylase: HNE05_14785.
Step 9: Thiamin monophosphate => Thiamin diphosphate. ATP + Thiamin monophosphate <=> ADP + Thiamin diphosphate (R00617, EC 2.7.4.16). Catalysed by thiamine-monophosphate kinase: thiL (HNE05_00690).

Reaction sequence 21
Step 1: L-Glutamine => Carbamoyl phosphate. 2 ATP + L-Glutamine + HCO3- + H2O <=> 2 ADP + Orthophosphate + L-Glutamate + Carbamoyl phosphate (R00575, EC 6.3.5.5). Catalysed by carbamoyl-phosphate synthase large subunit: carB (HNE05_14295); carbamoyl-phosphate synthase small subunit: carA (HNE05_14300).
Step 2: Carbamoyl phosphate => N-Carbamoyl-L-aspartate. Carbamoyl phosphate + L-Aspartate <=> Orthophosphate + N-Carbamoyl-L-aspartate (R01397, EC 2.1.3.2). Catalysed by aspartate carbamoyltransferase catalytic subunit: HNE05_16835.
Step 3: N-Carbamoyl-L-aspartate => (S)-Dihydroorotate. (S)-Dihydroorotate + H2O <=> N-Carbamoyl-L-aspartate (R01993, EC 3.5.2.3). Catalysed by dihydroorotase: pyrC (HNE05_09850), HNE05_16840.
Step 4: (S)-Dihydroorotate => Orotate. (S)-Dihydroorotate + Quinone <=> Orotate + Hydroquinone (R01868, EC 1.3.5.2). Catalysed by dihydroorotate dehydrogenase: HNE05_06435.
Step 5: Orotate + 5-Phospho-alpha-D-ribose 1-diphosphate => Orotidine 5'-phosphate. Orotidine 5'-phosphate + Diphosphate <=> Orotate + 5-Phospho-alpha-D-ribose 1-diphosphate (R01870, EC 2.4.2.10). Catalysed by orotate phosphoribosyltransferase: pyrE (HNE05_18745).
Step 6: Orotidine 5'-phosphate => UMP. Orotidine 5'-phosphate <=> UMP + CO2 (R00965, EC 4.1.1.23). Catalysed by orotidine-5'-phosphate decarboxylase: pyrF (HNE05_08440).

Reaction sequence 22 (genes listed for only part of it)
Step 1: Tetrahydrofolate => 5,10-Methylenetetrahydrofolate. 5,10-Methylenetetrahydrofolate + Glycine + H2O <=> Tetrahydrofolate + L-Serine (R00945, EC 2.1.2.1). Catalysed by glycine hydroxymethyltransferase: HNE05_14625.
Step 2: 5,10-Methylenetetrahydrofolate <=> 5,10-Methenyltetrahydrofolate. 5,10-Methylenetetrahydrofolate + NADP+ <=> 5,10-Methenyltetrahydrofolate + NADPH (R01220, EC 1.5.1.5). Catalysed by methylenetetrahydrofolate dehydrogenase (NADP+) / methenyltetrahydrofolate cyclohydrolase: folD (HNE05_06000).
Step 3: 5,10-Methenyltetrahydrofolate <=> 10-Formyltetrahydrofolate. 5,10-Methenyltetrahydrofolate + H2O <=> 10-Formyltetrahydrofolate + H+ (R01655, EC 3.5.4.9). Catalysed by methylenetetrahydrofolate dehydrogenase (NADP+) / methenyltetrahydrofolate cyclohydrolase: folD.
Step 4: 10-Formyltetrahydrofolate => Tetrahydrofolate. Reaction R00943. No gene is listed for this step.

Further reactions
Demethylmenaquinol => Menaquinol. Demethylmenaquinol + S-Adenosyl-L-methionine <=> Menaquinol + S-Adenosyl-L-homocysteine (R09736, EC 2.1.1.163). Catalysed by demethylmenaquinone methyltransferase / 2-methoxy-6-polyprenyl-1,4-benzoquinol methylase: ubiE.
Coproporphyrin III => Fe-coproporphyrin III. Fe-coproporphyrin III + 2 H+ <=> Coproporphyrin III + Fe2+ (R11329, EC 4.99.1.9). Catalysed by protoporphyrin/coproporphyrin ferrochelatase: hemH.
D-Glucose 1-phosphate => UDP-glucose. UTP + D-Glucose 1-phosphate <=> Diphosphate + UDP-glucose (R00289, EC 2.7.7.9). Catalysed by UTP--glucose-1-phosphate uridylyltransferase: galU (HNE05_07600).
UDP-glucose => UDP-glucuronate. UDP-glucose + H2O + 2 NAD+ <=> UDP-glucuronate + 2 NADH + 2 H+ (R00286, EC 1.1.1.22). Catalysed by UDPglucose 6-dehydrogenase: HNE05_19310.
8-Amino-7-(carboxyamino)nonanoate => Dethiobiotin. 8-Amino-7-(carboxyamino)nonanoate + ATP <=> Dethiobiotin + ADP + Orthophosphate (R12934, EC 6.3.3.3). Catalysed by dethiobiotin synthetase: bioD.
Chorismate => 4-Amino-4-deoxychorismate. Chorismate + L-Glutamine <=> 4-Amino-4-deoxychorismate + L-Glutamate (R01716, EC 2.6.1.85). Catalysed by para-aminobenzoate synthetase component I: pabB (HNE05_07505).
4-Amino-4-deoxychorismate => 4-Aminobenzoate. 4-Amino-4-deoxychorismate <=> 4-Aminobenzoate + Pyruvate (R05553, EC 4.1.3.38). Catalysed by 4-amino-4-deoxychorismate lyase: pabC (HNE05_05825).
Phylloquinone => Phylloquinol. Phylloquinone + NADH + H+ <=> Phylloquinol + NAD+ (R03816, EC 1.6.5.2). Catalysed by NAD(P)H dehydrogenase (quinone): HNE05_04590, HNE05_17195; NAD(P)H dehydrogenase (quinone): wrbA (HNE05_04025).
Heme => Heme O. Heme + H2O + trans,trans-Farnesyl diphosphate <=> Heme O + Diphosphate (R07411, EC 2.5.1.141). Catalysed by heme o synthase: HNE05_17605.
Heme O => Heme A. Heme O + H2O + 2 Acceptor <=> Heme A + 2 Reduced acceptor (R07412, EC 1.17.99.9). Catalysed by heme a synthase: HNE05_17610.
GTP => 7,8-Dihydroneopterin 3'-triphosphate. GTP + H2O <=> 7,8-Dihydroneopterin 3'-triphosphate + Formate (R00424, EC 3.5.4.16). Catalysed by GTP cyclohydrolase IA: folE (HNE05_03460), folE (HNE05_08390).
7,8-Dihydroneopterin 3'-triphosphate => 6-Pyruvoyltetrahydropterin. 7,8-Dihydroneopterin 3'-triphosphate <=> 6-Pyruvoyltetrahydropterin + Triphosphate (R04286, EC 4.2.3.12). Catalysed by 6-pyruvoyltetrahydropterin/6-carboxytetrahydropterin synthase: queD (HNE05_08965).
4-Methyl-5-(2-phosphooxyethyl)thiazole + 4-Amino-5-hydroxymethyl-2-methylpyrimidine diphosphate => Thiamin monophosphate. 4-Amino-5-hydroxymethyl-2-methylpyrimidine diphosphate + 4-Methyl-5-(2-phosphooxyethyl)thiazole <=> Diphosphate + Thiamin monophosphate (R03223, EC 2.5.1.3). Catalysed by thiamine-phosphate pyrophosphorylase: HNE05_14785.
Menaquinone => Menaquinol. Menaquinone + H+ + NADH <=> Menaquinol + NAD+ (R02964, EC 1.6.5.2). Catalysed by NAD(P)H dehydrogenase (quinone): HNE05_04590, HNE05_17195; NAD(P)H dehydrogenase (quinone): wrbA.
NAD+ => NADP+. ATP + NAD+ <=> ADP + NADP+ (R00104, EC 2.7.1.23). Catalysed by NAD+ kinase: HNE05_10150.
Dihydrofolate <=> Folate. Dihydrofolate + NAD+ <=> Folate + NADH + H+ (R02235, EC 1.5.1.3). Catalysed by dihydrofolate reductase: HNE05_19220.
Folate => Tetrahydrofolate. Tetrahydrofolate + 2 NAD+ <=> Folate + 2 NADH + 2 H+ (R00937, EC 1.5.1.3). Catalysed by dihydrofolate reductase: HNE05_19220.
Tetrahydrofolate <=> THF-L-glutamate. ATP + Tetrahydrofolate + L-Glutamate <=> ADP + Orthophosphate + THF-L-glutamate (R00942, EC 6.3.2.17). Catalysed by dihydrofolate synthase / folylpolyglutamate synthase: folC.
Folate => Tetrahydrofolate. Tetrahydrofolate + 2 NADP+ <=> Folate + 2 NADPH + 2 H+ (R00940, EC 1.5.1.3). Catalysed by dihydrofolate reductase: HNE05_19220.
Dihydrofolate <=> Folate. Dihydrofolate + NADP+ <=> Folate + NADPH + H+ (R02236, EC 1.5.1.3). Catalysed by dihydrofolate reductase: HNE05_19220.
4-Amino-5-hydroxymethyl-2-methylpyrimidine => 4-Amino-2-methyl-5-(phosphooxymethyl)pyrimidine. ATP + 4-Amino-5-hydroxymethyl-2-methylpyrimidine <=> ADP + 4-Amino-2-methyl-5-(phosphooxymethyl)pyrimidine (R03471, EC 2.7.1.49). Catalysed by hydroxymethylpyrimidine/phosphomethylpyrimidine kinase: HNE05_14780.
Enzyme N6-(dihydrolipoyl)lysine <=> Enzyme N6-(lipoyl)lysine. Enzyme N6-(dihydrolipoyl)lysine + NAD+ <=> Enzyme N6-(lipoyl)lysine + NADH + H+ (R07618, EC 1.8.1.4). Catalysed by dihydrolipoyl dehydrogenase: lpdA (HNE05_04205), lpdA (HNE05_07265), lpdA (HNE05_08995).
L-Methionine => S-Adenosyl-L-methionine. Orthophosphate + Diphosphate + S-Adenosyl-L-methionine <=> ATP + L-Methionine + H2O (R00177, EC 2.5.1.6). Catalysed by S-adenosylmethionine synthetase: HNE05_16335.
Cob(I)alamin => Cobamide coenzyme. ATP + Cob(I)alamin <=> Triphosphate + Cobamide coenzyme (R01492, EC 2.5.1.17). Catalysed by cob(I)alamin adenosyltransferase: HNE05_13835; cob(I)alamin adenosyltransferase: cobO.
3-(4-Hydroxyphenyl)pyruvate => Homogentisate. 3-(4-Hydroxyphenyl)pyruvate + Oxygen <=> Homogentisate + CO2 (R02521, EC 1.13.11.27). Catalysed by 4-hydroxyphenylpyruvate dioxygenase: hppD (HNE05_05155).
L-Cysteine => [Enzyme]-S-sulfanylcysteine. [Enzyme]-cysteine + L-Cysteine <=> [Enzyme]-S-sulfanylcysteine + L-Alanine (R07460, EC 2.8.1.7). Catalysed by cysteine desulfurase: HNE05_13635.
Reduced FMN => Dimethylbenzimidazole. Reduced FMN + Oxygen <=> Dimethylbenzimidazole + D-Erythrose 4-phosphate + H2O (R09083, EC 1.13.11.79). Catalysed by 5,6-dimethylbenzimidazole synthase: bluB (HNE05_10420).
7,8-Dihydrobiopterin => Tetrahydrobiopterin. Tetrahydrobiopterin + NADP+ <=> 7,8-Dihydrobiopterin + NADPH + H+ (R11765, EC 1.5.1.3). Catalysed by dihydrofolate reductase: HNE05_19220.
THF-polyglutamate <=> THF-polyglutamate. ATP + THF-polyglutamate(n) + L-Glutamate <=> ADP + Orthophosphate + THF-polyglutamate(n+1) (R04241, EC 6.3.2.17). Catalysed by dihydrofolate synthase / folylpolyglutamate synthase: folC.

The pathway described above: Biosynthesis of cofactors - Aquipseudomonas campi
KEGG pathway pcam01240

Modules complete in this genome
Riboflavin biosynthesis, plants and bacteria, GTP => riboflavin/FMN/FAD (M00125)
Adenine ribonucleotide biosynthesis, IMP => ADP,ATP (M00049)
Pyrimidine ribonucleotide biosynthesis, UMP => UDP/UTP,CDP/CTP (M00052)
NAD biosynthesis, aspartate => quinolinate => NAD (M00115)
Ubiquinone biosynthesis, prokaryotes, chorismate (+ polyprenyl-PP) => ubiquinol (M00117)
Glutathione biosynthesis, glutamate => glutathione (M00118)
Pantothenate biosynthesis, valine/L-aspartate => pantothenate (M00119)
Coenzyme A biosynthesis, pantothenate => CoA (M00120)
Heme biosynthesis, plants and bacteria, glutamate => heme (M00121)
Cobalamin biosynthesis, cobyrinate a,c-diamide => cobalamin (M00122)
Biotin biosynthesis, pimeloyl-ACP/CoA => biotin (M00123)
Pyridoxal phosphate biosynthesis, erythrose-4P => pyridoxal-P (M00124)
Pimeloyl-ACP biosynthesis, BioC-BioH pathway, malonyl-ACP => pimeloyl-ACP (M00572)
Siroheme biosynthesis, glutamyl-tRNA => siroheme (M00846)
Lipoic acid biosynthesis, plants and bacteria, octanoyl-ACP => dihydrolipoyl-E2/H (M00881)
Molybdenum cofactor biosynthesis, GTP => molybdenum cofactor (M00880)
